One subsystem of Gallimonas_sp944367465_corn_gapFilled_adapted (ParkinsonLab/Chicken_microbiome), a genome-scale metabolic model of an organism or community that the file does not name: 5 reactions and 2 genes.

reaction | equation | compartment | EC | gene rule | PMID
L-serine ammonia-lyase | L-Serine → NH3 + Pyruvate | cytosol | 4.3.1.17, 4.2.1.13 | k141_1020_467_1651 | -
L-Serine hydro-lyase (deaminating) | L-Serine ⇌ H2O + Dehydroalanine | cytosol | 4.3.1.17, 4.2.1.13 | k141_1020_467_1651 | -
2-Aminoacrylate aminohydrolase | H2O + Dehydroalanine → NH3 + Pyruvate | cytosol | 4.3.1.17, 4.2.1.13 | k141_1020_467_1651 | -
5,10-Methylenetetrahydrofolate:glycine hydroxymethyltransferase | H2O + Glycine + 5-10-Methylenetetrahydrofolate ⇌ L-Serine + Tetrahydrofolate | cytosol | 2.1.2.1 | k141_615_3345_2110 | -
5,10-methylenetetrahydromethanopterin:glycine hydroxymethyltransferase | L-Serine + H4MPT → H2O + Glycine + 5,10-Methylenetetrahydromethanopterin | cytosol | 2.1.2.1 | k141_615_3345_2110 | - Closed in the default model.

Subsystem: glycine betaine degradation I